Cofactor and Prosthetic Group Biosynthesis in an organism or community that the file does not name
Subsystem of 145 (SBRG/bigg_models), a genome-scale metabolic model of an organism or community that the file does not name. It holds 228 reactions and 180 genes.

reaction | equation | compartment | EC | gene rule | PMID
Acyl-carrier protein synthase | apoprotein + CoA -> Adenosine 3',5'-bisphosphate + H+ + acyl carrier protein | cytosol | 2.7.8.7 | ECs4342 or ECs3429 | -
4-amino-4-deoxychorismate synthase | chorismate + L-Glutamine -> L-Glutamate + 4-amino-4-deoxychorismate | cytosol | 2.6.1.85 | ECs4211 and ECs2521 | -
4-aminobenzoate synthase | 4-amino-4-deoxychorismate -> H+ + 4-Aminobenzoate + Pyruvate | cytosol | 4.1.3.38 | ECs1474 | -
Dihydropteroate synthase | 6-hydroxymethyl-dihydropterin pyrophosphate + 4-Aminobenzoate -> Diphosphate + Dihydropteroate | cytosol | 2.5.1.15 | ECs4056 | -
Dihydrofolate synthase | L-Glutamate + Dihydropteroate + ATP -> Phosphate + H+ + 7,8-Dihydrofolate + ADP | cytosol | 6.3.2.12, 6.3.2.17 | ECs3199 | -
Dihydrofolate reductase | NADPH + H+ + 7,8-Dihydrofolate <-> 5,6,7,8-Tetrahydrofolate + NADP+ | cytosol | 1.5.1.3 | ECs2312 or ECs0051 | -
1-deoxy-D-xylulose 5-phosphate synthase | H+ + Glyceraldehyde 3-phosphate + Pyruvate -> CO2 + 1-deoxy-D-xylulose 5-phosphate | cytosol | 2.2.1.7 | ECs0474 | -
1-deoxy-D-xylulose reductoisomerase | 1-deoxy-D-xylulose 5-phosphate + NADPH + H+ -> 2-C-methyl-D-erythritol 4-phosphate + NADP+ | cytosol | 1.1.1.267 | ECs0175 | -
2-C-methyl-D-erythritol 4-phosphate cytidylyltransferase | H+ + CTP + 2-C-methyl-D-erythritol 4-phosphate -> Diphosphate + 4-(cytidine 5'-diphospho)-2-C-methyl-D-erythritol | cytosol | 2.7.7.60 | ECs3601 | -
4-(cytidine 5'-diphospho)-2-C-methyl-D-erythritol kinase | 4-(cytidine 5'-diphospho)-2-C-methyl-D-erythritol + ATP -> ADP + H+ + 2-phospho-4-(cytidine 5'-diphospho)-2-C-methyl-D-erythritol | cytosol | 2.7.1.148 | ECs1713 | -
2-C-methyl-D-erythritol 2,4-cyclodiphosphate synthase | 2-phospho-4-(cytidine 5'-diphospho)-2-C-methyl-D-erythritol -> CMP + 2-C-methyl-D-erythritol 2,4-cyclodiphosphate | cytosol | 4.6.1.12 | ECs3600 | -
2C-methyl-D-erythritol 2,4 cyclodiphosphate dehydratase | H+ + 2 Flavodoxin reduced + 2-C-methyl-D-erythritol 2,4-cyclodiphosphate -> 1-hydroxy-2-methyl-2-(E)-butenyl 4-diphosphate + H2O + 2 flavodoxin semi oxidized | cytosol | - | (ECs3767 and ECs3377) or (ECs0715 and ECs3377) | -
1-hydroxy-2-methyl-2-(E)-butenyl 4-diphosphate reductase (dmpp) | 1-hydroxy-2-methyl-2-(E)-butenyl 4-diphosphate + NADH + H+ -> H2O + Dimethylallyl diphosphate + NAD+ | cytosol | 1.17.1.2 | ECs0032 | -
Dimethylallyltranstransferase | Dimethylallyl diphosphate + Isopentenyl diphosphate -> Geranyl diphosphate + Diphosphate | cytosol | 2.5.1.1 | ECs0475 | -
Geranyltranstransferase | Geranyl diphosphate + Isopentenyl diphosphate -> Diphosphate + Farnesyl diphosphate | cytosol | 2.5.1.10 | ECs0475 | -
Heme O synthase | Protoheme + Farnesyl diphosphate + H2O -> Heme O + Diphosphate | cytosol | 2.5.1.- | ECs0482 | -
Octaprenyl pyrophosphate synthase | 5 Isopentenyl diphosphate + Farnesyl diphosphate -> all-trans-Octaprenyl diphosphate + 5 Diphosphate | cytosol | 2.5.1.90 | ECs4066 | -
1,4-dihydroxy-2-naphthoate octaprenyltransferase | all-trans-Octaprenyl diphosphate + H+ + 1,4-Dihydroxy-2-naphthoate -> CO2 + Diphosphate + 2-Demethylmenaquinol 8 | cytosol | 2.5.1.74 | ECs4857 | -
S-adenosylmethione:2-demthylmenaquinole methyltransferase (menaquinone 8) | S-Adenosyl-L-methionine + 2-Demethylmenaquinol 8 -> H+ + Menaquinol 8 + S-Adenosyl-L-homocysteine | cytosol | 2.1.1.163 | ECs4763 | -
Hydroxybenzoate octaprenyltransferase | 4-Hydroxybenzoate + all-trans-Octaprenyl diphosphate -> 3-Octaprenyl-4-hydroxybenzoate + Diphosphate | cytosol | 2.5.1.39 | ECs5023 | -
Octaprenyl-hydroxybenzoate decarboxylase | 3-Octaprenyl-4-hydroxybenzoate + H+ -> CO2 + 2-Octaprenylphenol | cytosol | 4.1.1.98 | ECs4771 and ECs3195 | -
2-Octaprenylphenol hydroxylase | 0.5 O2 + 2-Octaprenylphenol -> 2-Octaprenyl-6-hydroxyphenol | cytosol | - | ECs4765 | -
2-octaprenyl-6-hydroxyphenol methylase | S-Adenosyl-L-methionine + 2-Octaprenyl-6-hydroxyphenol -> 2-Octaprenyl-6-methoxyphenol + H+ + S-Adenosyl-L-homocysteine | cytosol | 2.1.1.222 | ECs3115 | -
2-octaprenyl-6-methoxyphenol hydroxylase | 0.5 O2 + 2-Octaprenyl-6-methoxyphenol -> 2-Octaprenyl-6-methoxy-1,4-benzoquinol | cytosol | - | ECs3778 | -
2-Octaprenyl-6-methoxy-benzoquinol methylase | S-Adenosyl-L-methionine + 2-Octaprenyl-6-methoxy-1,4-benzoquinol -> S-Adenosyl-L-homocysteine + H+ + 2-Octaprenyl-3-methyl-6-methoxy- 1,4-benzoquinol | cytosol | 2.1.1.201 | ECs4763 | -
2-Octaprenyl-3-methyl-6-methoxy-1,4-benzoquinol hydroxylase | 0.5 O2 + 2-Octaprenyl-3-methyl-6-methoxy- 1,4-benzoquinol -> 2-Octaprenyl-3-methyl-5-hydroxy-6-methoxy-1,4-benzoquinol | cytosol | - | ECs0700 | -
3-Dimethylubiquinonol 3-methyltransferase | S-Adenosyl-L-methionine + 2-Octaprenyl-3-methyl-5-hydroxy-6-methoxy-1,4-benzoquinol -> H+ + S-Adenosyl-L-homocysteine + Ubiquinol-8 | cytosol | 2.1.1.64 | ECs3115 | -
2-Octaprenyl-3-methyl-6-methoxy-1,4-benzoquinol hydroxylase (anaerobic) | 3 H2O + 2-Octaprenyl-3-methyl-6-methoxy- 1,4-benzoquinol + NAD+ + 2 ATP -> 2 Phosphate + 2-Octaprenyl-3-methyl-5-hydroxy-6-methoxy-1,4-benzoquinol + NADH + 3 H+ + 2 ADP | cytosol | - | - | -
2-octaprenyl-6-methoxyphenol hydroxylase (anaerobic) | 2-Octaprenyl-6-methoxyphenol + NAD+ + 3 H2O + 2 ATP -> 2 Phosphate + 2-Octaprenyl-6-methoxy-1,4-benzoquinol + 3 H+ + NADH + 2 ADP | cytosol | - | - | -
2-Octaprenylphenol hydroxylase (anaerobic) | NAD+ + 3 H2O + 2 ATP + 2-Octaprenylphenol -> 2 Phosphate + 2 ADP + 2-Octaprenyl-6-hydroxyphenol + NADH + 3 H+ | cytosol | - | - | -
Undecaprenyl diphosphate synthase | Farnesyl diphosphate + 8 Isopentenyl diphosphate -> 8 Diphosphate + Undecaprenyl diphosphate | cytosol | 2.5.1, 2.5.1.31, 2.5.1. | ECs0176 | -
Isopentenyl-diphosphate D-isomerase | Isopentenyl diphosphate <-> Dimethylallyl diphosphate | cytosol | 5.3.3.2 | ECs3761 | -
1-hydroxy-2-methyl-2-(E)-butenyl 4-diphosphate reductase (ipdp) | 1-hydroxy-2-methyl-2-(E)-butenyl 4-diphosphate + NADH + H+ -> H2O + Isopentenyl diphosphate + NAD+ | cytosol | 1.17.1.2 | ECs0032 | -
2C-methyl-D-erythritol 2,4 cyclodiphosphate dehydratase | NADH + 2-C-methyl-D-erythritol 2,4-cyclodiphosphate -> H2O + NAD+ + 1-hydroxy-2-methyl-2-(E)-butenyl 4-diphosphate | cytosol | - | ECs3377 | -
Pyridoxine 5'-phosphate synthase | O-Phospho-4-hydroxy-L-threonine + 1-deoxy-D-xylulose 5-phosphate + NAD+ -> CO2 + Pyridoxine 5'-phosphate + 2 H2O + Phosphate + H+ + NADH | cytosol | - | ECs0057 and ECs3430 | -
Pyridoxine 5'-phosphate oxidase (anaerboic | NAD+ + Pyridoxine 5'-phosphate -> NADH + H+ + Pyridoxal 5'-phosphate | cytosol | - | - | -
D-alanine transaminase | Pyridoxal 5'-phosphate + D-Alanine -> Pyridoxamine 5'-phosphate + Pyruvate | cytosol | - | ECs3417 or ECs0956 | -
Hypothetical enyme | Pyridoxamine 5'-phosphate + H2O -> Pyridoxamine + Phosphate | cytosol | 3.1.3.74 | - | -
Pyridoxamine kinase | Pyridoxamine + ATP -> H+ + Pyridoxamine 5'-phosphate + ADP | cytosol | 2.7.1.35 | ECs3290 | -
Pyridoxamine 5'-phosphate oxidase | O2 + H2O + Pyridoxamine 5'-phosphate -> Hydrogen peroxide + Ammonium + Pyridoxal 5'-phosphate | cytosol | 1.4.3.5 | ECs2347 | -
Alanine transaminase | Pyridoxal 5'-phosphate + L-Alanine -> Pyruvate + Pyridoxamine 5'-phosphate | cytosol | - | ECs0956 or ECs3417 | -
Pyridoxal 5-phosphate phosphatase | Pyridoxal 5'-phosphate + H2O -> Phosphate + Pyridoxal | cytosol | 3.1.3.74 | ECs0500 or ECs4756 or ECs0794 | -
Pyridoxal kinase | ATP + Pyridoxal -> H+ + ADP + Pyridoxal 5'-phosphate | cytosol | 2.7.1.35 | ECs2345 or ECs3290 | -
Pyridoxine 5'-phosphate oxidase | O2 + Pyridoxine 5'-phosphate -> Hydrogen peroxide + Pyridoxal 5'-phosphate | cytosol | 1.4.3.5 | ECs2347 | -
Pyridoxine 5-phosphate phosphatase | Pyridoxine 5'-phosphate + H2O -> Phosphate + Pyridoxine | cytosol | 3.1.3.74 | ECs0794 | -
Pyridoxine kinase | Pyridoxine + ATP -> H+ + Pyridoxine 5'-phosphate + ADP | cytosol | 2.7.1.35 | ECs3290 | -
Thiazole phosphate synthesis | ATP + 1-deoxy-D-xylulose 5-phosphate + NADPH + dehydroglycine + IscS with bound sulfur + H+ -> CO2 + 4-Methyl-5-(2-phosphoethyl)-thiazole + NADP+ + 2 H2O + AMP + Diphosphate + IscS sulfur acceptor protein | cytosol | - | ECs3396 and ECs4915 and ECs4913 and ECs0477 and ECs5575 | -
Thiamine-phosphate diphosphorylase | 2-Methyl-4-amino-5-hydroxymethylpyrimidine diphosphate + H+ + 4-Methyl-5-(2-phosphoethyl)-thiazole -> Diphosphate + Thiamin monophosphate | cytosol | 2.5.1.3 | ECs4916 | -
Thiamine-phosphate kinase | Thiamin monophosphate + ATP -> Thiamine diphosphate + ADP | cytosol | 2.7.4.16 | ECs0470 | -
Thiamin pyrophosphatase | Thiamine diphosphate + H2O -> Phosphate + Thiamin monophosphate + H+ | cytosol | 3.6.1, 3.6.1.-, 3.6.1.15 | ECs1606 | -
ThDP adenylyl transferase | Thiamine diphosphate + H+ + ADP -> Phosphate + adenosine thiamine triphosphate | cytosol | 2.7.7 | - | -
ISC Cysteine desulfuration | IscS sulfur acceptor protein + L-Cysteine -> IscS with bound sulfur + L-Alanine | cytosol | - | ECs3396 | -
8-amino-7-oxononanoate synthase | L-Alanine + Pimeloyl-[acyl-carrier protein] -> acyl carrier protein + 8-Amino-7-oxononanoate + CO2 | cytosol | 2.3.1.47 | ECs0854 | -
Adenosylmethionine-8-amino-7-oxononanoate transaminase | S-Adenosyl-L-methionine + 8-Amino-7-oxononanoate <-> 7,8-Diaminononanoate + S-Adenosyl-4-methylthio-2-oxobutanoate | cytosol | 2.6.1.62 | ECs0852 | -
Dethiobiotin synthase | 7,8-Diaminononanoate + CO2 + ATP -> Phosphate + Dethiobiotin + 3 H+ + ADP | cytosol | 6.3.3.3 | ECs0856 | -
Biotin synthase | S-Adenosyl-L-methionine + [2Fe-2S] iron-sulfur cluster + Dethiobiotin -> 5'-Deoxyadenosine + H+ + Biotin + [2Fe-1S] desulfurated iron-sulfur cluster + L-Methionine | cytosol | - | ECs0853 | -
ISC [2Fe-2S] regeneration | IscS with bound sulfur + IscU scaffold protein + [2Fe-1S] desulfurated iron-sulfur cluster -> IscU with bound [2Fe-2S] cluster + 4 H+ + IscS sulfur acceptor protein | cytosol | - | ECs3396 and ECs3395 | -
ISC [2Fe-2S] Synthesis II | IscU with bound [2Fe-2S] cluster + FADH2 + 2 IscS with bound sulfur + 2 Fe2+ -> FAD + 6 H+ + 2 IscS sulfur acceptor protein + IscU with two bound [2Fe-2S] clusters | cytosol | - | ECs4738 and ECs3396 and ECs3395 | -
ISC [4Fe-4S] Reduction | FADH2 + IscU with two bound [2Fe-2S] clusters + 2 H+ -> IscU with bound [4Fe-4S] cluster + FAD | cytosol | - | ECs3395 | -
ISC [4Fe-4S] Transfer | IscU with bound [4Fe-4S] cluster + 4 H+ -> IscU scaffold protein + [4Fe-4S] iron-sulfur cluster | cytosol | - | ECs3394 and ECs3395 | -
Iron-sulfur cluster damage (peroxide, spontaneous) | 2 H+ + 2 [4Fe-4S] iron-sulfur cluster + Hydrogen peroxide -> 2 Fe3+ + 2 [3Fe-4S] damaged iron-sulfur cluster + 2 H2O | cytosol | - | none (spontaneous) | -
Iron-sulfur cluster repair | [3Fe-4S] damaged iron-sulfur cluster + Fe2+ -> [4Fe-4S] iron-sulfur cluster | cytosol | - | ECs5187 | -
Iron-sulfur cluster damage (nitrous oxide, spontaneous) | 2 H+ + 2 Nitric oxide + 2 [4Fe-4S] iron-sulfur cluster -> 2 Fe3+ + Nitrous oxide + H2O + 2 [3Fe-4S] damaged iron-sulfur cluster | cytosol | - | none (spontaneous) | -
Fe(III) reduction | FADH2 + 2 Fe3+ -> 2 H+ + 2 Fe2+ + FAD | cytosol | - | ECs4772 | -
Ferrochelatase | Protoporphyrin + Fe2+ -> Protoheme + 2 H+ | cytosol | 4.99.1.1 | ECs0528 | -
ISC [2Fe-2S] Synthesis | FADH2 + 2 IscS with bound sulfur + IscU scaffold protein + 2 Fe2+ -> IscU with bound [2Fe-2S] cluster + FAD + 6 H+ + 2 IscS sulfur acceptor protein | cytosol | - | ECs4738 and ECs3396 and ECs3395 | -
ISC [2Fe-2S] Transfer | IscU with bound [2Fe-2S] cluster + 4 H+ -> IscU scaffold protein + [2Fe-2S] iron-sulfur cluster | cytosol | - | ECs3394 and ECs3395 | -
SUF [2Fe-2S] Synthesis | FADH2 + 2 Fe2+ + H2O + ATP + SufBCD scaffold complex + 2 SufSE with bound sulfur -> 2 SufSE sulfur acceptor complex + Phosphate + ADP + FAD + 7 H+ + SufBCD with bound [2Fe-2S] cluster | cytosol | - | ECs4738 and ECs2390 and ECs2389 and ECs2388 and ECs2386 and ECs2387 | -
SUF [2Fe-2S] Synthesis II | FADH2 + 2 SufSE with bound sulfur + SufBCD with bound [2Fe-2S] cluster + H2O + 2 Fe2+ + ATP -> FAD + Phosphate + SufBCD with two bound [2Fe-2S] clusters + ADP + 7 H+ + 2 SufSE sulfur acceptor complex | cytosol | - | ECs4738 and ECs2390 and ECs2389 and ECs2388 and ECs2386 and ECs2387 | -
SUF [4Fe-4S] Reduction | FADH2 + SufBCD with two bound [2Fe-2S] clusters + 2 H+ -> SufBCD with bound [4Fe-4S] cluster + FAD | cytosol | - | ECs2390 and ECs2389 and ECs2388 | -
SUF [4Fe-4S] Transfer | 4 H+ + SufBCD with bound [4Fe-4S] cluster -> SufBCD scaffold complex + [4Fe-4S] iron-sulfur cluster | cytosol | - | ECs2391 and ECs2390 and ECs2389 and ECs2388 | -
Lipoate synthase | 2 S-Adenosyl-L-methionine + [4Fe-4S] iron-sulfur cluster + NAD+ + H+ + octanoate (protein bound) -> 2 5'-Deoxyadenosine + 2 Fe2+ + NADH + [2Fe-2S] iron-sulfur cluster + lipoate (protein bound) + 2 L-Methionine | cytosol | - | ECs0666 | -
5'-deoxyadenosine nuclosidase | H2O + 5'-Deoxyadenosine -> 5'-deoxyribose + Adenine | cytosol | - | ECs0163 | -
Sirohydrochlorin ferrochelatase | sirohydrochlorin + Fe2+ -> 3 H+ + Siroheme | cytosol | 4.99.1.4 | ECs4219 | -
SUF [2Fe-2S] regeneration | [2Fe-1S] desulfurated iron-sulfur cluster + SufSE with bound sulfur + H2O + ATP + SufBCD scaffold complex -> Phosphate + SufBCD with bound [2Fe-2S] cluster + 5 H+ + ADP + SufSE sulfur acceptor complex | cytosol | - | ECs2390 and ECs2389 and ECs2388 and ECs2386 and ECs2387 | -
SUF [2Fe-2S] Transfer | SufBCD with bound [2Fe-2S] cluster + 4 H+ -> [2Fe-2S] iron-sulfur cluster + SufBCD scaffold complex | cytosol | - | ECs2391 and ECs2390 and ECs2389 and ECs2388 | -
SUF Cysteine desulfuration | L-Cysteine + SufSE sulfur acceptor complex -> L-Alanine + SufSE with bound sulfur | cytosol | - | ECs2386 and ECs2387 | -
MoaD sulfuration (nadh, assumed) | NADH + MoaD Protein with bound AMP + IscS with bound sulfur -> MoaD Protein with thiocarboxylate + AMP + IscS sulfur acceptor protein + NAD+ | cytosol | - | ECs3396 and ECs0862 | -
Molybdopterin synthase | 2 MoaD Protein with thiocarboxylate + cyclic pyranopterin monophosphate + Cu2+ -> molybdopterin + 5 H+ + 2 MoaD Protein with carboxylate | cytosol | - | ECs0862 and ECs0863 | -
Molybdopterin synthase sulfurylase | H+ + MoaD Protein with carboxylate + ATP -> Diphosphate + MoaD Protein with bound AMP | cytosol | - | ECs0904 | -
Molybdopterin adenylyltransferase | molybdopterin + H+ + ATP -> adenylated molybdopterin + Diphosphate | cytosol | 2.7.7.75 | ECs0009 | -
Bis-molybdenum cofactor synthase | adenylated molybdopterin + molybdenum cofactor -> Cu2+ + bis-molybdenum cofactor + AMP | cytosol | - | ECs0905 | -
Bis-molybdopterin guanine dinucleotide synthase (single GDP) | GTP + H+ + bis-molybdenum cofactor -> bis-molybdopterin mono-guanine dinucleotide + Diphosphate | cytosol | - | ECs4780 or (ECs4780 and ECs4779) | -
Bis-molybdopterin guanine dinucleotide synthase | GTP + H+ + bis-molybdopterin mono-guanine dinucleotide -> Diphosphate + bis-molybdopterin guanine dinucleotide | cytosol | - | ECs4780 or (ECs4780 and ECs4779) | -
Tungsten bispterin cofactor synthase | adenylated molybdopterin + tungsten binding cofactor -> tungsten bispterin cofactor + AMP + Cu2+ | cytosol | - | ECs0905 | -
Tungsten bispterin guanine dinucleotide synthase (single GDP) | H+ + tungsten bispterin cofactor + GTP -> Diphosphate + tungsten bispterin cofactor mono-guanine dinucleotide | cytosol | - | ECs4780 or (ECs4780 and ECs4779) | -
Tungsten bispterin guanine dinucleotide synthase | H+ + tungsten bispterin cofactor mono-guanine dinucleotide + GTP -> Diphosphate + tungsten bispterin cofactor guanine dinucleotide | cytosol | - | ECs4780 or (ECs4780 and ECs4779) | -
Molybdenum cofactor synthase | adenylated molybdopterin + 2 H+ + Molybdate -> molybdenum cofactor + H2O + AMP + Cu2+ | cytosol | - | ECs0905 | -
Molybdopterin cytidine dinucleotide synthase | CTP + H+ + molybdenum cofactor -> Diphosphate + molybdopterin cytosine dinucleotide | cytosol | - | ECs3750 | -
Molybdopterin guanine dinucleotide synthase | GTP + H+ + molybdenum cofactor -> Diphosphate + molybdopterin guanine dinucleotide | cytosol | - | ECs4780 or (ECs4780 and ECs4779) | -
Tungsten pterin cofactor synthase | tungstate + 2 H+ + adenylated molybdopterin -> tungsten binding cofactor + H2O + Cu2+ + AMP | cytosol | - | ECs0905 | -
Thiazole phosphate synthesis | L-Tyrosine + 1-deoxy-D-xylulose 5-phosphate + L-Cysteine + ATP -> CO2 + 4-Methyl-5-(2-phosphoethyl)-thiazole + AMP + L-Alanine + H2O + Diphosphate + H+ + 4-Hydroxy-benzyl-alcohol | cytosol | - | ECs3396 and ECs4915 and (ECs4913 and ECs4914) and ECs0477 and ECs5575 | -
Gamma-glutamylcysteine synthetase | L-Cysteine + ATP + L-Glutamate -> Phosphate + H+ + gamma-L-Glutamyl-L-cysteine + ADP | cytosol | 6.3.2.2 | ECs3550 | -
Glutathione synthetase | gamma-L-Glutamyl-L-cysteine + Glycine + ATP -> Phosphate + H+ + Reduced glutathione + ADP | cytosol | 6.3.2.3 | ECs3823 | -
Formaldehyde glutathione ligase (spontaneous) | Formaldehyde + Reduced glutathione <-> hydroxymethylglutathione | cytosol | 4.4.1.22 | none (spontaneous) | -
Formaldehyde dehydrogenase | hydroxymethylglutathione + NAD+ <-> S-Formylglutathione + NADH + H+ | cytosol | 1.1.1, 1.1.1.284 | ECs0411 | -
S-Formylglutathione hydralase | S-Formylglutathione + H2O -> H+ + Formate + Reduced glutathione | cytosol | 3.1.2.12 | ECs3046 or ECs0410 | -
Glutathione oxidoreductase | H+ + NADPH + Oxidized glutathione <-> 2 Reduced glutathione + NADP+ | cytosol | 1.8.1.7 | ECs4372 | -
Glutamyl-tRNA synthetase | ATP + tRNA (Glu) + L-Glutamate -> L-Glutamyl-tRNA(Glu) + Diphosphate + AMP | cytosol | 6.1.1, 6.1.1.17, 6.1.1.24 | ECs3278 | -
Glutamyl-tRNA reductase | H+ + NADPH + L-Glutamyl-tRNA(Glu) -> NADP+ + L-Glutamate 1-semialdehyde + tRNA (Glu) | cytosol | 1.2.1.70 | ECs1715 | -
Glutamate-1-semialdehyde aminotransferase | L-Glutamate 1-semialdehyde <-> 5-Amino-4-oxopentanoate | cytosol | 5.4.3.8 | ECs0158 | -
Porphobilinogen synthase | 2 5-Amino-4-oxopentanoate -> H+ + 2 H2O + Porphobilinogen | cytosol | 4.2.1.24 | ECs0423 | -
Hydroxymethylbilane synthase | 4 Porphobilinogen + H2O -> 4 Ammonium + Hydroxymethylbilane | cytosol | 2.5.1.61, 4.3.1.8 | ECs4735 | -
Uroporphyrinogen-III synthase | Hydroxymethylbilane -> Uroporphyrinogen III + H2O | cytosol | 4.2.1.75 | ECs4734 | -
Uroporphyrinogen methyltransferase | 2 S-Adenosyl-L-methionine + Uroporphyrinogen III -> H+ + 2 S-Adenosyl-L-homocysteine + dihydrosirohydrochlorin | cytosol | 2.1.1.107 | ECs4733 or ECs4219 | -
Sirohydrochlorin dehydrogenase (NAD) | NAD+ + dihydrosirohydrochlorin -> sirohydrochlorin + NADH + H+ | cytosol | 1.3.1.76 | ECs4219 | -
Sirohydrochlorin cobaltochelatase | dihydrosirohydrochlorin + Co2+ -> 2 H+ + Cobalt-precorrin-2 | cytosol | 4.99.1.3 | ECs4219 | -
Uroporphyrinogen decarboxylase (uroporphyrinogen III) | 4 H+ + Uroporphyrinogen III -> Coproporphyrinogen III + 4 CO2 | cytosol | 4.1.1.37 | ECs4920 | -
Coproporphyrinogen oxidase (O2 required) | O2 + Coproporphyrinogen III + 2 H+ -> 2 H2O + Protoporphyrinogen IX + 2 CO2 | cytosol | 1.3.3.3 | ECs3307 | -
Protoporphyrinogen oxidase (aerobic) | Protoporphyrinogen IX + 1.5 O2 -> Protoporphyrin + 3 H2O | cytosol | 1.3.3.4 | ECs4778 | -
Protoporphyrinogen oxidase (anaerobic) | Protoporphyrinogen IX + 3 Fumarate -> 3 Succinate + Protoporphyrin | cytosol | 1.3.3.4 | ECs4778 | -
Oxygen Independent coproporphyrinogen-III oxidase | 2 S-Adenosyl-L-methionine + Coproporphyrinogen III -> 2 5'-Deoxyadenosine + Protoporphyrinogen IX + 2 CO2 + 2 L-Methionine | cytosol | 1.3.98.3, 1.3.99.22 | ECs4789 | -
O-Phospho-4-hydroxy-L-threonine:2-oxoglutarate aminotransferase | L-Glutamate + 2-Oxo-3-hydroxy-4-phosphobutanoate <-> O-Phospho-4-hydroxy-L-threonine + 2-Oxoglutarate | cytosol | 2.6.1.52 | ECs0990 | -
2-succinyl-5-enolpyruvyl-6-hydroxy-3-cyclohexene-1-carboxylate synthase | 2-Oxoglutarate + H+ + Isochorismate -> CO2 + 2-succinyl-5-enolpyruvyl-6-hydroxy-3-cyclohexene-1-carboxylate | cytosol | 2.2.1.9 | ECs3152 | -
2-succinyl-6-hydroxy-2,4-cyclohexadiene 1-carboxylate synthase | 2-succinyl-5-enolpyruvyl-6-hydroxy-3-cyclohexene-1-carboxylate -> Pyruvate + 2-Succinyl-6-hydroxy-2,4-cyclohexadiene-1-carboxylate | cytosol | 4.2.99.20 | ECs3151 | -
O-succinylbenzoate-CoA synthase | 2-Succinyl-6-hydroxy-2,4-cyclohexadiene-1-carboxylate -> o-Succinylbenzoate + H2O | cytosol | 4.2.1.113 | ECs3149 | -
O-succinylbenzoate-CoA ligase | ATP + o-Succinylbenzoate + CoA -> O-Succinylbenzoyl-CoA + Diphosphate + AMP | cytosol | 6.2.1.26 | ECs3148 | -
1,4-dihydroxy-2-napthoyl-CoA synthase | O-Succinylbenzoyl-CoA + H+ -> H2O + 1,4-dihydroxy-2-napthoyl-CoA | cytosol | - | ECs3150 | -
1,4-dihydroxy-2-napthoyl-CoA thioesterase | 1,4-dihydroxy-2-napthoyl-CoA + H2O -> H+ + CoA + 1,4-Dihydroxy-2-naphthoate | cytosol | - | ECs0771 | -
Naphthoate synthase | O-Succinylbenzoyl-CoA -> CoA + 1,4-Dihydroxy-2-naphthoate | cytosol | 4.1.3.36 | ECs3150 | -
4-Hydroxy-L-threonine synthase | O-Phospho-4-hydroxy-L-threonine + H2O -> Phosphate + 4-Hydroxy-L-threonine | cytosol | 4.2.3, 4.2.3.1 | ECs0004 | -
4-Hydroxy-L-threonine kinase | 4-Hydroxy-L-threonine + ATP -> H+ + O-Phospho-4-hydroxy-L-threonine + ADP | cytosol | 2.7.1 | ECs0003 | -
4-amino-2-methyl-5-phosphomethylpyrimidine synthetase | 5-amino-1-(5-phospho-D-ribosyl)imidazole + NAD+ + H2O -> 4-Amino-2-methyl-5-phosphomethylpyrimidine + NADH + 2 Formate + 3 H+ | cytosol | - | ECs4917 | -
Phosphomethylpyrimidine kinase | 4-Amino-2-methyl-5-phosphomethylpyrimidine + ATP -> 2-Methyl-4-amino-5-hydroxymethylpyrimidine diphosphate + ADP | cytosol | 2.7.4.7 | ECs2906 | -
2-Methyl-4-amino-5-hydroxymethylpyrimidine diphosphatase | 2-Methyl-4-amino-5-hydroxymethylpyrimidine diphosphate + H2O -> Phosphate + 4-Amino-2-methyl-5-phosphomethylpyrimidine + H+ | cytosol | - | ECs0500 or ECs1606 | -
Aspartate 1-decarboxylase | L-Aspartate + H+ -> CO2 + beta-Alanine | cytosol | 4.1.1.11, 4.1.1.15 | ECs0135 | -
Pantothenate synthase | beta-Alanine + ATP + (R)-Pantoate -> Diphosphate + (R)-Pantothenate + H+ + AMP | cytosol | 6.3.2.1 | ECs0137 | -
Pantothenate kinase | (R)-Pantothenate + ATP -> H+ + ADP + D-4'-Phosphopantothenate | cytosol | 2.7.1.33 | ECs4901 | -
Phosphopantothenate-cysteine ligase | CTP + L-Cysteine + D-4'-Phosphopantothenate -> N-((R)-4-Phosphopantothenoyl)-L-cysteine + Diphosphate + H+ + CMP | cytosol | 6.3.2.5 | ECs4514 | -
Phosphopantothenoylcysteine decarboxylase | H+ + N-((R)-4-Phosphopantothenoyl)-L-cysteine -> CO2 + Pantetheine 4'-phosphate | cytosol | 4.1.1.36 | ECs4514 | -
Pantetheine-phosphate adenylyltransferase | H+ + Pantetheine 4'-phosphate + ATP -> Dephospho-CoA + Diphosphate | cytosol | 2.7.7.3 | ECs4509 | -
Dephospho-CoA kinase | Dephospho-CoA + ATP -> H+ + CoA + ADP | cytosol | 2.7.1.24 | ECs0107 | -
Triphosphoribosyl-dephospho-CoA synthase | ATP + Dephospho-CoA -> Adenine + 2'-(5''-triphosphoribosyl)-3'-dephospho-CoA | cytosol | 2.4.2.52 | ECs0652 | -
L-aspartate oxidase | Ubiquinone-8 + L-Aspartate -> H+ + Ubiquinol-8 + Iminoaspartate | cytosol | - | ECs3440 | -
Quinolinate synthase | Dihydroxyacetone phosphate + Iminoaspartate -> Phosphate + 2 H2O + Quinolinate | cytosol | 2.5.1.72 | ECs0778 | -
Nicotinate-nucleotide diphosphorylase (carboxylating) | 2 H+ + 5-Phospho-alpha-D-ribose 1-diphosphate + Quinolinate -> CO2 + Nicotinate D-ribonucleotide + Diphosphate | cytosol | 2.4.2.19 | ECs0113 | -
Nicotinate-nucleotide dimethylbenzimidazole phosphoribosyltransferase | Nicotinate D-ribonucleotide + 5,6-Dimethylbenzimidazole -> Nicotinate + H+ + N1-(5-Phospho-alpha-D-ribosyl)-5,6-dimethylbenzimidazole | cytosol | 2.4.2.21 | ECs2786 | -
Alpha-ribazole 5-phosphate phosphatase | N1-(5-Phospho-alpha-D-ribosyl)-5,6-dimethylbenzimidazole + H2O -> N1-(alpha-D-ribosyl)-5,6-dimethylbenzimidazole + Phosphate | cytosol | 3.1.3.73 | ECs0676 | -
Adenosylcobalamin 5'-phosphate synthase | Adenosine-GDP-cobinamide + N1-(alpha-D-ribosyl)-5,6-dimethylbenzimidazole -> Adenosylcobalamin + H+ + GMP | cytosol | 2.7.8.26 | ECs2787 | -
Cob(I)alamin adenosyltransferase | ATP + Cob(I)alamin + H+ <-> Adenosylcobalamin + Inorganic triphosphate | cytosol | 2.5.1.17 | ECs1842 | -
Cobinamide adenyltransferase | H+ + Cobinamide + ATP <-> Inorganic triphosphate + Adenosyl cobinamide | cytosol | 2.5.1.17 | ECs1842 | -
Adenosyl cobinamide kinase | Adenosyl cobinamide + ATP -> Adenosyl cobinamide phosphate + H+ + ADP | cytosol | 2.7.1.156 | ECs2788 | -
Adenosyl cobinamide phosphate guanyltransferase | GTP + H+ + Adenosyl cobinamide phosphate -> Diphosphate + Adenosine-GDP-cobinamide | cytosol | 2.7.7.62 | ECs2788 | -
Adenosylcobalamin phosphate synthase | Adenosine-GDP-cobinamide + N1-(5-Phospho-alpha-D-ribosyl)-5,6-dimethylbenzimidazole -> Adenosylcobalamin-phosphate + H+ + GMP | cytosol | - | ECs2787 | -
Adenosylcobalamin phosphate phosphatase | H2O [periplasm] + Adenosylcobalamin-phosphate [cytosol] -> Phosphate [periplasm] + Adenosylcobalamin [cytosol] | several | - | ECs0676 | -
Nicotinic acid mononucleotide pyrophosphorylase | Nicotinate + H2O + ATP + 5-Phospho-alpha-D-ribose 1-diphosphate -> Phosphate + Nicotinate D-ribonucleotide + Diphosphate + ADP | cytosol | 6.3.4.21 | ECs1014 | -
L-aspartate oxidase | L-Aspartate + Menaquinone 8 -> Menaquinol 8 + H+ + Iminoaspartate | cytosol | - | ECs3440 | -
L-aspartate oxidase | Fumarate + L-Aspartate -> H+ + Succinate + Iminoaspartate | cytosol | 1.5.99 | ECs3440 | -
L-aspartate oxidase | O2 + L-Aspartate -> Hydrogen peroxide + H+ + Iminoaspartate | cytosol | 1.4.3.16 | ECs3440 | -
Chorismate pyruvate lyase | chorismate -> 4-Hydroxybenzoate + Pyruvate | cytosol | 4.1.3.40 | ECs5022 | -
Cyclic pyranopterin monophosphate synthase | GTP + H2O -> cyclic pyranopterin monophosphate + Diphosphate | cytosol | 4.1.99.18 | ECs0859 and ECs0861 | -
3,4-Dihydroxy-2-butanone-4-phosphate synthase | D-Ribulose 5-phosphate -> Formate + H+ + 3,4-dihydroxy-2-butanone 4-phosphate | cytosol | 4.1.99.12 | ECs3929 | -
Riboflavin synthase | 4-(1-D-Ribitylamino)-5-aminouracil + 3,4-dihydroxy-2-butanone 4-phosphate -> Phosphate + 6,7-Dimethyl-8-(1-D-ribityl)lumazine + 2 H2O | cytosol | 2.5.1.78, 2.5.1.9 | ECs2371 | -
Riboflavin synthase | 2 6,7-Dimethyl-8-(1-D-ribityl)lumazine -> Riboflavin + 4-(1-D-Ribitylamino)-5-aminouracil | cytosol | 2.5.1.9 | ECs0468 | -
Flavin reductase | Riboflavin + NADPH + H+ -> Reduced riboflavin + NADP+ | cytosol | 1.5.1.30, 1.5.1.41 | ECs4772 or (ECs3618 and ECs3619) | -
Flavin reductase (NAD) | NADH + H+ + Riboflavin -> Reduced riboflavin + NAD+ | cytosol | 1.5.1.36, 1.5.1.41 | ECs4772 | -
Riboflavin kinase | Riboflavin + ATP -> FMN + H+ + ADP | cytosol | 2.7.1.26 | ECs0028 | -
FMN adenylyltransferase | FMN + H+ + ATP -> Diphosphate + FAD | cytosol | 2.7.7.2 | ECs0028 | -
FMN reductase | FMN + NADH + H+ -> NAD+ + Reduced FMN | cytosol | 1.5.1.-, 1.5.1.36, 1.5.1.39 | ECs1020 or ECs4772 | -
FMN reductase | FMN + NADPH + H+ -> NADP+ + Reduced FMN | cytosol | 1.5.1.-, 1.5.1.38, 1.5.1.39 | ECs4772 or ECs1020 or (ECs3618 and ECs3619) | -
2,3-dihydroxybenzoylserine hydrolase | 2,3-dihydroxybenzoylserine + H2O -> L-Serine + 2,3-Dihydroxybenzoate | cytosol | - | - | -
2,3-dihydro-2,3-dihydroxybenzoate dehydrogenase | 2,3-Dihydro-2,3-dihydroxybenzoate + NAD+ <-> 2,3-Dihydroxybenzoate + H+ + NADH | cytosol | 1.3.1.28 | ECs0635 | -
2,3-dihydroxybenzoate adenylate synthase | H+ + 2,3-Dihydroxybenzoate + ATP -> Diphosphate + (2,3-Dihydroxybenzoyl)adenylate | cytosol | 2.7.7.58 | ECs0633 | -
Enterochelin synthase | 3 (2,3-Dihydroxybenzoyl)adenylate + 3 L-seryl-AMP -> 9 H+ + Enterochelin + 6 AMP | cytosol | - | ECs0622 | -
(L-seryl)adenylate synthase | H+ + L-Serine + ATP <-> Diphosphate + L-seryl-AMP | cytosol | - | ECs0625 | -
1-Deoxy-D-xylulose kinase | 1-deoxy-D-xylulose + ATP -> 1-deoxy-D-xylulose 5-phosphate + H+ + ADP | cytosol | 2.7.1 | ECs4447 | -
Erythrose 4-phosphate dehydrogenase | D-Erythrose 4-phosphate + H2O + NAD+ <-> NADH + 2 H+ + 4-Phospho-D-erythronate | cytosol | 1.2.1.72 | ECs3798 or ECs2488 | -
Erythronate 4-phosphate (4per) dehydrogenase | NAD+ + 4-Phospho-D-erythronate <-> NADH + H+ + 2-Oxo-3-hydroxy-4-phosphobutanoate | cytosol | 1.1.1.290 | ECs3204 | -
FAD reductase | NADH + H+ + FAD -> FADH2 + NAD+ | cytosol | 1.5.1.36, 1.5.1.37, 1.5.1.45 | ECs4772 | -
FAD reductase | H+ + NADPH + FAD -> FADH2 + NADP+ | cytosol | 1.5.1.30, 1.5.1.45 | ECs3618 and ECs3619 | -
GDP diphosphokinase | GDP + ATP -> Guanosine 3',5'-bis(diphosphate) + H+ + AMP | cytosol | 2.7.6.5 | ECs3644 or ECs4525 | -
Guanosine-3',5'-bis(diphosphate) 3'-diphosphatase | H2O + Guanosine 3',5'-bis(diphosphate) -> Diphosphate + GDP | cytosol | 3.1.7.2 | ECs4525 | -
Glutathione hydralase (periplasmic) | Reduced glutathione + H2O -> Cys-Gly + L-Glutamate | periplasm | 3.4.19, 3.4.19.13 | ECs4293 | -
GTP cyclohydrolase I | GTP + H2O -> Formate + H+ + 2-Amino-4-hydroxy-6-(erythro-1,2,3-trihydroxypropyl)dihydropteridine triphosphate | cytosol | 3.5.4.16 | ECs3045 | -
6-carboxy-5,6,7,8-tetrahydropterin synthase | H2O + 2-Amino-4-hydroxy-6-(erythro-1,2,3-trihydroxypropyl)dihydropteridine triphosphate -> 6-carboxy-5,6,7,8-tetrahydropterin + Acetaldehyde + Inorganic triphosphate + H+ | cytosol | 4.1.2.50 | ECs3620 | -
7-deaza-7-carboxyguanine synthase | H+ + 6-carboxy-5,6,7,8-tetrahydropterin -> Ammonium + 7-deaza-7-carboxyguanine | cytosol | 4.3.99.3 | - | -
7-cyano-7-carbaguanine synthase | 7-deaza-7-carboxyguanine + Ammonium + ATP -> Phosphate + H2O + 7-cyano-7-carbaguanine + H+ + ADP | cytosol | 6.3.4.20 | ECs0498 | -
7-cyano-7-deazaguanine reductase | 2 NADPH + 3 H+ + 7-cyano-7-carbaguanine -> 2 NADP+ + 7-aminomethyl-7-deazaguanine | cytosol | 1.7.1.13 | ECs3654 | -
Dihydroneopterin triphosphate 2'-epimerase | 2-Amino-4-hydroxy-6-(erythro-1,2,3-trihydroxypropyl)dihydropteridine triphosphate <-> dihydromonapterin-triphosphate | cytosol | 5.1.99. | ECs3187 | -
Dihydroneopterin triphosphate pyrophosphatase | H2O + 2-Amino-4-hydroxy-6-(erythro-1,2,3-trihydroxypropyl)dihydropteridine triphosphate -> Dihydroneopterin monophosphate + H+ + Diphosphate | cytosol | 3.6.1.67 | ECs0103 or ECs2575 | -
Dihydroneopterin monophosphate dephosphorylase | Dihydroneopterin monophosphate + H2O -> Phosphate + Dihydroneopterin | cytosol | 3.6.1, 3.6.1.- | - | -
Dihydroneopterin aldolase reversible | Dihydroneopterin <-> Glycolaldehyde + 6-hydroxymethyl dihydropterin | cytosol | 4.1.2.25 | ECs3941 | -
6-hydroxymethyl-dihydropterin pyrophosphokinase | 6-hydroxymethyl dihydropterin + ATP -> H+ + 6-hydroxymethyl-dihydropterin pyrophosphate + AMP | cytosol | 2.7.6.3 | ECs0146 | -
Dihydroneopterin epimerase | Dihydroneopterin <-> Dihydromonapterin | cytosol | - | ECs3941 | -
Dihydromonapterin reductase | H+ + NADPH + Dihydromonapterin -> Tetrahydromonapterin + NADP+ | cytosol | - | ECs2312 | -
GTP cyclohydrolase II (25drapp) | GTP + 3 H2O -> Formate + 2,5-Diamino-6-(ribosylamino)-4-(3H)-pyrimidinone 5'-phosphate + 2 H+ + Diphosphate | cytosol | 3.5.4.25 | ECs1850 | -
Diaminohydroxyphosphoribosylaminopryrimidine deaminase (25drapp) | 2,5-Diamino-6-(ribosylamino)-4-(3H)-pyrimidinone 5'-phosphate + H2O + H+ -> 5-Amino-6-(5'-phosphoribosylamino)uracil + Ammonium | cytosol | 3.5.4.26 | ECs0467 | -
5-amino-6-(5-phosphoribosylamino)uracil reductase | NADPH + H+ + 5-Amino-6-(5'-phosphoribosylamino)uracil -> NADP+ + 5-Amino-6-(5'-phosphoribitylamino)uracil | cytosol | 1.1.1.193 | ECs0467 | -
Pyrimidine phosphatase | 5-Amino-6-(5'-phosphoribitylamino)uracil + H2O -> Phosphate + 4-(1-D-Ribitylamino)-5-aminouracil | cytosol | 3.1.3.-, 3.1.3.104 | - | -
GTP diphosphokinase | GTP + ATP -> Guanosine 3'-diphosphate 5'-triphosphate + H+ + AMP | cytosol | 2.7.6.5 | ECs3644 | -
Guanosine 3'-diphosphate 5'-triphosphate 3'-diphosphatase | H2O + Guanosine 3'-diphosphate 5'-triphosphate -> GTP + Diphosphate | cytosol | 3.1.7.2 | ECs4525 | -
Guanosine-5'-triphosphate,3'-diphosphate diphosphatase | H2O + Guanosine 3'-diphosphate 5'-triphosphate -> Phosphate + Guanosine 3',5'-bis(diphosphate) + H+ | cytosol | 3.6.1.11, 3.6.1.40 | ECs4712 | -
Hydroxyethylthiazole kinase | ATP + 4-Methyl-5-(2-hydroxyethyl)-thiazole -> H+ + ADP + 4-Methyl-5-(2-phosphoethyl)-thiazole | cytosol | 2.7.1.50 | ECs2907 | -
Hydroxymethylpyrimidine kinase (ATP) | 4-Amino-5-hydroxymethyl-2-methylpyrimidine + ATP -> 4-Amino-2-methyl-5-phosphomethylpyrimidine + H+ + ADP | cytosol | 2.7.1.49 | ECs2906 or ECs3290 | -
Isochorismate synthase | chorismate <-> Isochorismate | cytosol | 5.4.4.2 | ECs3153 | -
Isochorismatase | H2O + Isochorismate -> 2,3-Dihydro-2,3-dihydroxybenzoate + Pyruvate | cytosol | 3.3.2.1 | ECs0634 | -
ICHORSi | chorismate -> Isochorismate | cytosol | - | ECs0632 | -
Lipoate-ATP adenylate transferase | Lipoate + ATP -> Diphosphate + lipoyl-AMP | cytosol | 2.7.7.63, 6.3.1.20 | ECs5345 | -
Lipoyl-adenylate protein ligase | lipoyl-AMP -> AMP + lipoate (protein bound) | cytosol | - | ECs5345 | -
Lipoyl(octanoyl) transferase | Octanoyl-ACP (n-C8:0ACP) + H+ -> acyl carrier protein + octanoate (protein bound) | cytosol | - | ECs0668 | -
Malonyl-CoA methyltransferase | S-Adenosyl-L-methionine + Malonyl-CoA -> S-Adenosyl-L-homocysteine + malonyl-CoA methyl ester | cytosol | - | ECs0855 | -
3-Oxo-glutaryl-[ACP] methyl ester synthase | H+ + Malonyl-[acyl-carrier protein] + malonyl-CoA methyl ester -> CO2 + CoA + 3-Oxo-glutaryl-[acyl-carrier protein] methyl ester | cytosol | - | ECs1469 | -
3-Oxo-glutaryl-[ACP] methyl ester reductase | NADPH + H+ + 3-Oxo-glutaryl-[acyl-carrier protein] methyl ester -> NADP+ + 3-Hydroxyglutaryl-[acyl-carrier protein] methyl ester | cytosol | - | ECs1471 | -
3-Oxo-glutaryl-[ACP] methyl ester dehydratase | 3-Hydroxyglutaryl-[acyl-carrier protein] methyl ester -> Enoylglutaryl-[acyl-carrier protein] methyl ester + H2O | cytosol | 4.2.1.59 | ECs0182 | -
Enoylglutaryl-[ACP] methyl ester reductase | NADPH + H+ + Enoylglutaryl-[acyl-carrier protein] methyl ester -> NADP+ + Glutaryl-[acyl-carrier protein] methyl ester | cytosol | 1.3.1.10 | ECs1861 | -
3-Oxo-pimeloyl-[ACP] methyl ester synthase | Glutaryl-[acyl-carrier protein] methyl ester + H+ + Malonyl-[acyl-carrier protein] -> CO2 + 3-Oxo-pimeloyl-[acyl-carrier protein] methyl ester + acyl carrier protein | cytosol | - | ECs3207 | -
3-Oxo-pimeloyl-[ACP] methyl ester reductase | 3-Oxo-pimeloyl-[acyl-carrier protein] methyl ester + H+ + NADPH -> NADP+ + 3-Hydroxypimeloyl-[acyl-carrier protein] methyl ester | cytosol | - | ECs1471 | -
3-Oxo-pimeloyl-[ACP] methyl ester dehydratase | 3-Hydroxypimeloyl-[acyl-carrier protein] methyl ester -> Enoylpimeloyl-[acyl-carrier protein] methyl ester + H2O | cytosol | 4.2.1.59 | ECs0182 | -
Enoylpimeloyl-[ACP] methyl ester reductase | H+ + NADPH + Enoylpimeloyl-[acyl-carrier protein] methyl ester -> NADP+ + Pimeloyl-[acyl-carrier protein] methyl ester | cytosol | 1.3.1.10 | ECs1861 | -
Pimeloyl-[ACP] methyl ester esterase | Pimeloyl-[acyl-carrier protein] methyl ester + H2O -> Pimeloyl-[acyl-carrier protein] + Methanol | cytosol | 3.1.1.85 | ECs4255 | -
3-methyl-2-oxobutanoate hydroxymethyltransferase | 3-Methyl-2-oxobutanoate + H2O + 5,10-Methylenetetrahydrofolate -> 2-Dehydropantoate + 5,6,7,8-Tetrahydrofolate | cytosol | 2.1.2.11 | ECs0138 | -
2-dehydropantoate 2-reductase | 2-Dehydropantoate + NADPH + H+ -> NADP+ + (R)-Pantoate | cytosol | 1.1.1.169 | ECs0479 or ECs4708 | -
NAD diphosphatase | H2O + NAD+ -> AMP + 2 H+ + NMN | cytosol | 3.6.1.22, 3.6.1.9 | ECs4919 or ECs3283 | -
Nicotinamide-nucleotide adenylyltransferase | H+ + ATP + NMN -> Diphosphate + NAD+ | cytosol | 2.7.7.1, 2.7.7.18 | ECs5348 or ECs0677 | -
Nicotinamide-nucleotide amidase | H2O + NMN -> Nicotinate D-ribonucleotide + Ammonium | cytosol | 3.5.1.42 | - | -
NMN nucleosidase | H2O + NMN -> alpha-D-Ribose 5-phosphate + H+ + Nicotinamide | cytosol | 3.2.2.14 | - | -
Nicotinamidase | H2O + Nicotinamide -> Ammonium + Nicotinate | cytosol | 3.5.1.19 | ECs2475 | -
NAD kinase | ATP + NAD+ -> NADP+ + H+ + ADP | cytosol | 2.7.1.23 | ECs3477 | -
NAD nucleosidase | H2O + NAD+ -> ADPribose + H+ + Nicotinamide | cytosol | 3.2.2.5, 3.2.2.6, 3.5.1.- | - | -
NADP phosphatase | NADP+ + H2O -> Phosphate + NAD+ | cytosol | 3.1.3.-, 3.1.3.1, 3.1.3.2 | - | -
NAD synthase (nh3) | Deamino-NAD+ + Ammonium + ATP -> Diphosphate + AMP + H+ + NAD+ | cytosol | 6.3.1.5, 6.3.5.1 | ECs2446 | -
Octanoate non-lipoylated apo domain ligase | H+ + octanoate (n-C8:0) + ATP -> Diphosphate + AMP + octanoate (protein bound) | cytosol | - | ECs5345 | -
Thiamine kinase | ATP + Thiamin -> Thiamin monophosphate + H+ + ADP | cytosol | 2.7.1.89 | ECs1484 | -
Tyrosine lyase | L-Tyrosine + S-Adenosyl-L-methionine + NADPH -> p-Cresol + NADP+ + H+ + 5'-Deoxyadenosine + dehydroglycine + L-Methionine | cytosol | 4.1.99.19 | ECs4914 | -
Biotin sulfoxide reductase | d-biotin d-sulfoxide + H+ + NADH -> H2O + Biotin + NAD+ | cytosol | - | ECs4436 | -
Nmn hydrolysis | NMN + H2O -> Phosphate + N-Ribosylnicotinamide | extracellular | 3.1.3.-, 3.1.3.5 | ECs3620 | -
Ribosylnicotinamide kinase | N-Ribosylnicotinamide + ATP -> H+ + ADP + NMN | cytosol | 2.7.1.22 | ECs5348 | -
Biotin sulfoxide reductase | NADPH + H+ + d-biotin d-sulfoxide -> Biotin + NADP+ + H2O | cytosol | 1.-.-.- | ECs4436 | -